starting_model (opencobra/cobratoolbox): Arginine and Proline Metabolism
Organism: Homo sapiens
33 reactions and 33 genes.

reaction | equation | compartment | EC | gene rule | PMID
ADMDC: Adenosylmethionine decarboxylase | H+ + S-Adenosyl-L-methionine => CO2 + S-Adenosylmethioninamine | cytosol | 4.1.1.50 | AMD1 | -
ARGDCm: Arginine decarboxylase, mitochondrial | H+ + L-argininium(1+) => CO2 + Agmatine | mitochondrion | 4.1.1.19 | AZIN2 | -
AGMTm: Agmatinase (m) | H2O + Agmatine => Putrescine + Urea | mitochondrion | 3.5.3.11 | AGMAT | -
DPROOp: D-proline oxidase, perixosomal | O2 + D-proline => H+ + Hydrogen peroxide + 1-pyrroline-2-carboxylate | peroxisome | 1.4.3.3 | DAO | -
G5SADrm: L glutamate 5 semialdehyde dehydratase  reversible  mitochondrial | L-Glutamate 5-semialdehyde <=> H+ + H2O + 1-Pyrroline-5-carboxylate | mitochondrion | - | - | -
P5CRm: Pyrroline-5-carboxylate reductase, mitochondria | 2 H+ + NADPH + 1-Pyrroline-5-carboxylate => NADP+ + L-proline | mitochondrion | 1.5.1.2 | (PYCR1) or (PYCR1) | -
PRO1xm: Proline oxidase  NAD   mitochondrial | NAD+ + L-proline => 2 H+ + NADH + 1-Pyrroline-5-carboxylate | mitochondrion | 1.5.1.2, 1.5.99.8 | PRODH | -
P5CRxm: Pyrroline-5-carboxylate reductase (m) | 2 H+ + NADH + 1-Pyrroline-5-carboxylate => NAD+ + L-proline | mitochondrion | 1.5.1.2, 1.5.99.8 | (PYCR1) or (PYCR1) | -
PROD2m: Proline dehydrogenase (m) | FAD + L-proline => H+ + FADH2 + 1-Pyrroline-5-carboxylate | mitochondrion | 1.5.-.-, 1.5.99.8 | PRODH | -
HPROxm: L hydroxyproline dehydrogenase  NAD   mitochondrial | NAD+ + trans-4-hydroxy-L-proline => 2 H+ + NADH + L-1-Pyrroline-3-hydroxy-5-carboxylate | mitochondrion | 1.5.1.12, 1.5.1.2 | (ALDH4A1) or (ALDH4A1) | -
PHCDm: L 1 pyrroline 3 hydroxy 5 carboxylate dehydrogenase | 2 H2O + NAD+ + L-1-Pyrroline-3-hydroxy-5-carboxylate => H+ + NADH + L-erythro-4-Hydroxyglutamate | mitochondrion | 1.2.1.88, 1.5.1, 1.5.1.12 | (ALDH4A1) or (ALDH4A1) | -
EHGLAT2m: L-erythro-4-Hydroxyglutamate:2-oxoglutarate aminotransferase 2, mitochondrial | L-erythro-4-Hydroxyglutamate + Oxaloacetate => L-aspartate(1-) + 4-Hydroxy-2-oxoglutarate | mitochondrion | - | GOT2 | -
DDPGAm: 2-dehydro-3-deoxy-phosphogluconate aldolase, mitochondrial | 4-Hydroxy-2-oxoglutarate <=> pyruvate + Glyoxylate | mitochondrion | 4.1.3.16, 4.1.3.42 | - | -
EHGLATm: L erythro 4 Hydroxyglutamate2 oxoglutarate aminotransferase  mitochondrial | 2-Oxoglutarate + L-erythro-4-Hydroxyglutamate => L-glutamate(1-) + 4-Hydroxy-2-oxoglutarate | mitochondrion | 2.6.1.23 | GOT2 | -
PHCHGSm: L 1 Pyrroline 3 hydroxy 5 carboxylate spontaneous conversion to L 4 Hydroxyglutamate semialdehyde  mitochondrial | H+ + H2O + L-1-Pyrroline-3-hydroxy-5-carboxylate <=> L-4-hydroxyglutamic semialdehyde | mitochondrion | - | - | -
4HGLSDm: L 4 hydroxyglutamate semialdehyde dehydrogenase  mitochondrial | H2O + NAD+ + L-4-hydroxyglutamic semialdehyde => 2 H+ + NADH + L-erythro-4-Hydroxyglutamate | mitochondrion | 1.2.1, 1.2.1.88 | (ALDH4A1) or (ALDH4A1) | -
MTAP: 5  methylthioadenosine phosphorylase | phosphate + 5-Methylthioadenosine => Adenine + 5-Methylthio-5-deoxy-D-ribose 1-phosphate | cytosol | 2.4.2.28 | MTAP | -
MTRI: 5-methylthioribose-1-phosphate isomerase | 5-Methylthio-5-deoxy-D-ribose 1-phosphate <=> 5-Methylthio-5-deoxy-D-ribulose 1-phosphate | cytosol | 5.3.1.23 | - | -
MDRPD: 5-Methylthio-5-deoxy-D-ribulose 1-phosphate dehydratase | 5-Methylthio-5-deoxy-D-ribulose 1-phosphate => H2O + 2,3-diketo-5-methylthio-1-phosphopentane | cytosol | 4.2.1.109 | - | -
DKMPPD: 2,3-diketo-5-methylthio-1-phosphopentane degradation reaction | H2O + O2 + 2,3-diketo-5-methylthio-1-phosphopentane => 2 H+ + phosphate + Formate + 2-keto-4-methylthiobutyrate | cytosol | - | - | -
UNK2: 2-keto-4-methylthiobutyrate transamination | 2 H+ + L-glutamine + 2-keto-4-methylthiobutyrate => L-glutamate(1-) + L-methionine | cytosol | - | - | -
UNK3: 2-keto-4-methylthiobutyrate transamination | L-glutamate(1-) + 2-keto-4-methylthiobutyrate => 2-Oxoglutarate + L-methionine | cytosol | 2.6.1.5, 2.6.1.57 | - | -
EHGLAT: L erythro 4 Hydroxyglutamate2 oxoglutarate aminotransferase | 2-Oxoglutarate + L-erythro-4-Hydroxyglutamate => L-glutamate(1-) + 4-Hydroxy-2-oxoglutarate | cytosol | 2.6.1.23 | GOT1 | -
NABTNOm: N4-Acetylaminobutanal:NAD+ oxidoreductase (m) | H2O + NAD+ + 4-acetamidobutanal => 2 H+ + NADH + 4-acetamidobutanoate | mitochondrion | 1.2.1.3 | (ALDH2) or (ALDH4A1) or (ALDH1B1) | -
NOS1: L-Arginine,NADPH:oxygen oxidoreductase (N-(omega)-hydroxyarginine-forming) | O2 + H+ + NADPH + L-argininium(1+) => H2O + NADP+ + N-(omega)-Hydroxyarginine | cytosol | 1.14.13.39 | (NOS3) or (NOS2P2) or (NOS1) or (NOS2) or (NOS2) or (NOS2P1) | -
NOS2: Nitric Oxide Synthase (NO forming) | 2 O2 + NADPH + 2 N-(omega)-Hydroxyarginine => 2 H2O + H+ + NADP+ + 2 L-citrulline + 2 Nitric oxide | cytosol | 1.14.13.39 | (NOS3) or (NOS2P2) or (NOS1) or (NOS2) or (NOS2) or (NOS2P1) | -
PRO1x: Proline oxidase  L proline  NAD | NAD+ + L-proline => 2 H+ + NADH + 1-Pyrroline-5-carboxylate | cytosol | 1.5.1.2, 1.5.99.8 | PRODH2 | -
PROAKGOX1r: L-Proline,2-oxoglutarate:oxygen oxidoreductase (4-hydroxylating) (ER) | O2 + 2-Oxoglutarate + L-proline => CO2 + trans-4-hydroxy-L-proline + Succinate | endoplasmic reticulum | 1.14.11, 1.14.11.2 | (P4HA1) and (P4HB) or (P4HA2) and (P4HB) | -
PROD2: Proline dehydrogenase | L-proline + FAD => H+ + FADH2 + 1-Pyrroline-5-carboxylate | cytosol | 1.5.-.-, 1.5.99.8 | PRODH2 | -
PTRCAT1: Putrescine acetyltransferase | Acetyl-CoA + Putrescine => H+ + CoA + N-acetylputrescinium | cytosol | 2.3.1.57 | (SAT1) or (SAT2) | -
APRTO2: N acetylputrescine oxygen oxireductase  deaminating | H2O + O2 + N-acetylputrescinium => Hydrogen peroxide + Ammonium + 4-acetamidobutanal | cytosol | 1.4.3.4 | (MAOA) or (MAOB) | -
NABTNO: N4 AcetylaminobutanalNAD oxidoreductase | H2O + NAD+ + 4-acetamidobutanal => 2 H+ + NADH + 4-acetamidobutanoate | cytosol | 1.2.1.3 | (ALDH1A2) or (ALDH7A1) or (ALDH1A1) or (ALDH3A2) or (ALDH1A2) or (ALDH9A1) or (ALDH1A2) | -
PTRCOX1: Putrescine:oxygen oxidoreductase (deaminating) | H2O + O2 + Putrescine => Hydrogen peroxide + Ammonium + 4-Aminobutanal | cytosol | 1.4.3.10, 1.4.3.22, 1.4.3.6 | (AOC1) or (AOC2) or (AOC3) or (AOC2) | -